A KEGG organism pathway
Organism: Pseudomonas aeruginosa LES431 (Prokaryotes > Bacteria > other Gammaproteobacteria > Pseudomonas)
The steps and any description are KEGG's general ones. This genome's genes are matched to them by orthology.

## Reactions
2-Fluorobenzoate => 2-Fluorocyclohexadiene-cis,cis-1,2-diol-1-carboxylate. 2-Fluorobenzoate + NADH + H+ + Oxygen <=> 2-Fluorocyclohexadiene-cis,cis-1,2-diol-1-carboxylate + NAD+ (R08100, EC 1.14.12.10). Catalysed by benzoate/toluate 1,2-dioxygenase subunit alpha: T223_14255; benzoate/toluate 1,2-dioxygenase subunit beta: T223_14260; benzoate/toluate 1,2-dioxygenase reductase component: T223_14265.
2-Fluorobenzoate => 6-Fluorocyclohexadiene-cis,cis-1,2-diol-1-carboxylate. 2-Fluorobenzoate + NADH + H+ + Oxygen <=> 6-Fluorocyclohexadiene-cis,cis-1,2-diol-1-carboxylate + NAD+ (R08101, EC 1.14.12.10). Catalysed by benzoate/toluate 1,2-dioxygenase subunit alpha: T223_14255; benzoate/toluate 1,2-dioxygenase subunit beta: T223_14260; benzoate/toluate 1,2-dioxygenase reductase component: T223_14265.
3-Fluorocatechol => 2-Fluoro-cis,cis-muconate. 3-Fluorocatechol + Oxygen <=> 2-Fluoro-cis,cis-muconate (R08114, EC 1.13.11.1). Catalysed by catechol 1,2-dioxygenase: T223_14310.
4-Fluorocatechol => 3-Fluoro-cis,cis-muconate. 4-Fluorocatechol + Oxygen <=> 3-Fluoro-cis,cis-muconate (R08115, EC 1.13.11.1). Catalysed by catechol 1,2-dioxygenase: T223_14310.
3-Fluoro-cis,cis-muconate <=> 4-Fluoromuconolactone (R08116, EC 5.5.1.1). Catalysed by muconate cycloisomerase: T223_14300.
3-Fluorobenzoate => 3-Fluorocyclohexadiene-cis,cis-1,2-diol-1-carboxylate. 3-Fluorobenzoate + NADH + Oxygen + H+ <=> 3-Fluorocyclohexadiene-cis,cis-1,2-diol-1-carboxylate + NAD+ (R08108, EC 1.14.12.10). Catalysed by benzoate/toluate 1,2-dioxygenase subunit alpha: T223_14255; benzoate/toluate 1,2-dioxygenase subunit beta: T223_14260; benzoate/toluate 1,2-dioxygenase reductase component: T223_14265.
3-Fluorocyclohexadiene-cis,cis-1,2-diol-1-carboxylate => 3-Fluorocatechol. 3-Fluorocyclohexadiene-cis,cis-1,2-diol-1-carboxylate + NAD+ <=> 3-Fluorocatechol + NADH + CO2 + H+ (R08111, EC 1.3.1.25). Catalysed by dihydroxycyclohexadiene carboxylate dehydrogenase: benD (T223_14270).
3-Fluorobenzoate => 5-Fluorocyclohexadiene-cis,cis-1,2-diol-1-carboxylate. 3-Fluorobenzoate + NADH + H+ + Oxygen <=> 5-Fluorocyclohexadiene-cis,cis-1,2-diol-1-carboxylate + NAD+ (R08109, EC 1.14.12.10). Catalysed by benzoate/toluate 1,2-dioxygenase subunit alpha: T223_14255; benzoate/toluate 1,2-dioxygenase subunit beta: T223_14260; benzoate/toluate 1,2-dioxygenase reductase component: T223_14265.
5-Fluorocyclohexadiene-cis,cis-1,2-diol-1-carboxylate => 4-Fluorocatechol. 5-Fluorocyclohexadiene-cis,cis-1,2-diol-1-carboxylate + NAD+ <=> 4-Fluorocatechol + NADH + CO2 + H+ (R08112, EC 1.3.1.25). Catalysed by dihydroxycyclohexadiene carboxylate dehydrogenase: benD.
4-Fluorobenzoate => 4-Fluorocyclohexadiene-cis,cis-1,2-diol-1-carboxylate. 4-Fluorobenzoate + NADH + H+ + Oxygen <=> 4-Fluorocyclohexadiene-cis,cis-1,2-diol-1-carboxylate + NAD+ (R08110, EC 1.14.12.10). Catalysed by benzoate/toluate 1,2-dioxygenase subunit alpha: T223_14255; benzoate/toluate 1,2-dioxygenase subunit beta: T223_14260; benzoate/toluate 1,2-dioxygenase reductase component: T223_14265.
4-Fluorocyclohexadiene-cis,cis-1,2-diol-1-carboxylate => 4-Fluorocatechol. 4-Fluorocyclohexadiene-cis,cis-1,2-diol-1-carboxylate + NAD+ <=> 4-Fluorocatechol + NADH + CO2 + H+ (R08113, EC 1.3.1.25). Catalysed by dihydroxycyclohexadiene carboxylate dehydrogenase: benD.

This pathway is Fluorobenzoate degradation - Pseudomonas aeruginosa LES431.
KEGG pathway pael00364
Class: Metabolism > Xenobiotics biodegradation and metabolism
